Xylene degradation in Brevundimonas subvibrioides (strain ATCC 15264 / DSM 4735 / LMG 14903 / NBRC 16000 / CB 81)
Subsystem of Path2Models BMID000000140284, a genome-scale metabolic model of Brevundimonas subvibrioides (strain ATCC 15264 / DSM 4735 / LMG 14903 / NBRC 16000 / CB 81). It holds 5 reactions and 10 genes.
The model assigns no subsystems; reactions are grouped by the KEGG pathway of their KEGG reaction, so a group may be only a fragment of its pathway. Arrows are two-way because the pipeline did not curate directions.

1. R02601, EC 4.2.1.-, 4.2.1.80
   H2O + 2-Hydroxy-2,4-pentadienoate ⇌ 4-hydroxy-2-oxopentanoate  (intracellular)
   Genes: Bresu_3164

2. R05247, EC 1.13.11.-, 1.14.12.-
   H(+) + NADH(2-) + dioxygen + p-cumate ⇌ cis-5,6-dihydroxy-4-isopropylcyclohexa-1,3-dienecarboxylate + NAD(+)  (intracellular)
   Genes: Bresu_1559

3. acetaldehyde:NAD+ oxidoreductase (CoA-acetylating), EC 1.2.1.10
   H(+) + NADH(2-) + acetyl-CoA(4-) ⇌ CoA + acetaldehyde + NAD(+)  (intracellular)
   Genes: MetaCyc_GHJJ_168_MONOMER or MetaCyc_GHJJ_335_MONOMER or MetaCyc_GHJJ_908_MONOMER or MetaCyc_GHJJ_2038_MONOMER or MetaCyc_GHJJ_2080_MONOMER or MetaCyc_GHJJ_2163_MONOMER or MetaCyc_GHJJ_2461_MONOMER or MetaCyc_GHJJ_3001_MONOMER

4. R05297, EC 4.2.1.132, 4.2.1.80
   2-Hydroxy-cis-hex-2,4-dienoate + H2O ⇌ 4-hydroxy-2-oxohexanoate  (intracellular)
   Genes: Bresu_3164

5. R05298, EC 4.1.3.-, 4.1.3.39
   pyruvate + propanal ⇌ 4-hydroxy-2-oxohexanoate  (intracellular)

Genes: Bresu_3164, Bresu_1559, MetaCyc_GHJJ_168_MONOMER, MetaCyc_GHJJ_335_MONOMER, MetaCyc_GHJJ_908_MONOMER, MetaCyc_GHJJ_2038_MONOMER, MetaCyc_GHJJ_2080_MONOMER, MetaCyc_GHJJ_2163_MONOMER, MetaCyc_GHJJ_2461_MONOMER, MetaCyc_GHJJ_3001_MONOMER